Selenoamino acid metabolism in Lactobacillus paracasei LPC 37
Subsystem of AGORA2 Lactobacillus paracasei LPC 37, a genome-scale metabolic model of Lactobacillus paracasei LPC 37, version 2.01. It holds 3 reactions and 7 genes.
Reactions are grouped by the subsystem they have in other AGORA2 strains.

reaction | equation | compartment | EC | gene rule | PMID
Cystathionine Gamma-Lyase | Water + selenomethionine <-> 2-Oxobutanoate + Methaneselenol + Ammonium | cytoplasm | 4.4.1.1 | 1051656.3.2345.peg or 1051656.3.2349.peg | -
selenocysteine synthase | Selenophosphate + L-Seryl-tRNA(Sec) -> proton + hydrogenphosphate + L-Selenocysteinyl-tRNA(Sec) | cytoplasm | 2.9.1.1 | LCALPC37_RS10265 or WP_003584682.1 or LCALPC37_RS09475 | -
Selanocystathionine Beta-Synthase | Selenohomocysteine + L-serine -> Water + Selenocystathionine | cytoplasm | 4.2.1.22 | LCALPC37_RS03315 or WP_004559989.1 | -

Genes: 1051656.3.2345.peg, 1051656.3.2349.peg, LCALPC37_RS10265, WP_003584682.1, LCALPC37_RS09475, LCALPC37_RS03315, WP_004559989.1